Starch and sucrose metabolism in Bifidobacterium adolescentis ATCC 15703
Subsystem of Bifidobacterium adolescentis ATCC 15703 (Lishijiagg/GEM_for_AI_training), a genome-scale metabolic model of Bifidobacterium adolescentis ATCC 15703. It holds 11 reactions and 10 genes.
The model file names no subsystems; reactions are grouped by the subsystem or pathway that their identifiers have in BiGG, VMH, KEGG or MetaCyc, so a group may be only a fragment of its pathway.

- 8 Water + Starch, structure 1 (1,6-{7[1,4-Glc], 4[1,4-Glc]}) → 8 D-glucose + Starch, structure 2 (1,6-{2[1,4-Glc], [1,4-Glc]}) in the extracellular. Alpha-Amylase, Extracellular (Strch1 -> Strch2), no gene assigned.
- Water + Starch, structure 2 (1,6-{2[1,4-Glc], [1,4-Glc]}) → D-glucose + Maltose in the extracellular. Oligo-1, 6-Glucosidase (Strch2 ->Strch3), Extracellular, no gene assigned.
- Cellobiose + Water → 2 D-glucose in the cytosol. 1,4-beta-D-Glucan glucohydrolase (EC 3.2.1.21, 3.2.1.74), encoded by 367928.17.peg.1740 or 367928.17.peg.1743 or 367928.17.peg.1289 or 367928.17.peg.1720.
- Water + Alpha-Methyl-D-glucoside ⇌ D-glucose + Methanol in the cytosol. Beta-glucosidase (methyl-alpha-D-glucoside), encoded by 367928.17.peg.1740 or 367928.17.peg.1743 or 367928.17.peg.1289 or 367928.17.peg.1720.
- Water + Beta-Methylglucoside ⇌ D-glucose + Methanol in the cytosol. Beta-glucosidase, encoded by 367928.17.peg.1740 or 367928.17.peg.1743 or 367928.17.peg.1289 or 367928.17.peg.1720.
- Glycogen + Proton + Hydrogenphosphate ⇌ D-Glucose 1-phosphate + Glycogen(n-1) in the cytosol. Glycogen phosphorylase, encoded by 367928.17.peg.25.
- Water + Maltose → 2 D-glucose in the cytosol. Alpha-Glucosidase (EC 3.2.1.20), encoded by 367928.17.peg.1687 or (367928.17.peg.484 or 367928.17.peg.1673 or 367928.17.peg.1049) or 367928.17.peg.1723.
- Water + Maltose 6-phosphate → D-Glucose 6-phosphate + D-glucose in the cytosol. Maltose-6-phosphate hydrolase, no gene assigned.
- Dextrin + 5 Water → 6 D-glucose in the cytosol. Maltodextrin glucosidase (dextrin), encoded by 367928.17.peg.1687.
- Water + Isomaltose, Brachiose → 2 D-glucose in the cytosol. Isomaltose 6-alpha-D-glucanohydrolase, encoded by 367928.17.peg.1687.
- Amylopectin, 900 repeat units + 299 Water → 300 Maltotriose in the extracellular. Amylopectin hydrolysis, no gene assigned.

Genes: 367928.17.peg.1740, 367928.17.peg.1743, 367928.17.peg.1289, 367928.17.peg.1720, 367928.17.peg.25, 367928.17.peg.1687, 367928.17.peg.484, 367928.17.peg.1673, 367928.17.peg.1049, 367928.17.peg.1723